Biosynthesis of secondary metabolites - Mycetohabitans endofungorum B60
KEGG pathway menf01110
Organism: Mycetohabitans endofungorum B60
Derived from the reference map by orthology, which does not show that the pathway is active here.
Only part of this genome's gene assignments is listed here.
Class: Pathway map

## Reactions
- Pyruvate <=> (S)-2-Acetolactate. (S)-2-Acetolactate + CO2 <=> 2 Pyruvate (R00226, EC 2.2.1.6). Catalysed by acetolactate synthase I/III small subunit: ilvN (IHE33_08860).
- 2-Oxobutanoate <=> (S)-2-Aceto-2-hydroxybutanoate. Pyruvate + 2-Oxobutanoate <=> (S)-2-Aceto-2-hydroxybutanoate + CO2 (R08648, EC 2.2.1.6). Catalysed by acetolactate synthase I/III small subunit: ilvN.
- Coproporphyrinogen III <=> Protoporphyrinogen IX. Coproporphyrinogen III + 2 S-Adenosyl-L-methionine <=> Protoporphyrinogen IX + 2 CO2 + 2 L-Methionine + 2 5'-Deoxyadenosine (R06895, EC 1.3.98.3). Catalysed by oxygen-independent coproporphyrinogen III oxidase: hemN (IHE33_11285).
- Glycine <=> Ammonia. Glycine + Tetrahydrofolate + NAD+ <=> 5,10-Methylenetetrahydrofolate + Ammonia + CO2 + NADH + H+ (R01221, EC 1.4.1.27). Catalysed by dihydrolipoyl dehydrogenase: lpdA (IHE33_05975), lpdA (IHE33_07930); glycine cleavage system T protein (aminomethyltransferase): gcvT (IHE33_00605).
- GTP <=> 2,5-Diamino-6-(5-phospho-D-ribosylamino)pyrimidin-4(3H)-one. GTP + 4 H2O <=> Formate + 2,5-Diamino-6-(5-phospho-D-ribosylamino)pyrimidin-4(3H)-one + 2 Orthophosphate (R00425, EC 3.5.4.25). Catalysed by 3,4-dihydroxy 2-butanone 4-phosphate synthase / GTP cyclohydrolase II: ribB (IHE33_09435).
- D-Ribulose 5-phosphate <=> L-3,4-Dihydroxybutan-2-one 4-phosphate. D-Ribulose 5-phosphate <=> L-3,4-Dihydroxybutan-2-one 4-phosphate + Formate (R07281, EC 4.1.99.12). Catalysed by 3,4-dihydroxy 2-butanone 4-phosphate synthase / GTP cyclohydrolase II: ribB.
- (2S,4S)-4-Hydroxy-2,3,4,5-tetrahydrodipicolinate <=> 2,3,4,5-Tetrahydrodipicolinate. 2,3,4,5-Tetrahydrodipicolinate + NAD+ + H2O <=> (2S,4S)-4-Hydroxy-2,3,4,5-tetrahydrodipicolinate + NADH + H+ (R04198, EC 1.17.1.8). Catalysed by 4-hydroxy-tetrahydrodipicolinate reductase: dapB (IHE33_02590).
- (2S,4S)-4-Hydroxy-2,3,4,5-tetrahydrodipicolinate <=> 2,3,4,5-Tetrahydrodipicolinate. 2,3,4,5-Tetrahydrodipicolinate + NADP+ + H2O <=> (2S,4S)-4-Hydroxy-2,3,4,5-tetrahydrodipicolinate + NADPH + H+ (R04199, EC 1.17.1.8). Catalysed by 4-hydroxy-tetrahydrodipicolinate reductase: dapB.
- LL-2,6-Diaminoheptanedioate <=> meso-2,6-Diaminoheptanedioate (R02735, EC 5.1.1.7). Catalysed by diaminopimelate epimerase: dapF (IHE33_11705).
- 2-Dehydro-3-deoxy-D-arabino-heptonate 7-phosphate <=> 3-Dehydroquinate. 2-Dehydro-3-deoxy-D-arabino-heptonate 7-phosphate <=> 3-Dehydroquinate + Orthophosphate (R03083, EC 4.2.3.4). Catalysed by 3-dehydroquinate synthase: aroB (IHE33_01590).
- Isocitrate <=> Glyoxylate. Isocitrate <=> Succinate + Glyoxylate (R00479, EC 4.1.3.1). Catalysed by isocitrate/methylisocitrate lyase: aceA (IHE33_13700).
- L-Serine <=> O-Acetyl-L-serine. L-Serine + Acetyl-CoA <=> O-Acetyl-L-serine + CoA (R00586, EC 2.3.1.30). Catalysed by serine O-acetyltransferase: cysE (IHE33_07650).
- L-Citrulline <=> N-(L-Arginino)succinate. ATP + L-Citrulline + L-Aspartate <=> AMP + Diphosphate + N-(L-Arginino)succinate (R01954, EC 6.3.4.5). Catalysed by argininosuccinate synthase: argG (IHE33_13770).
- Acetyl-CoA <=> Malonyl-CoA. ATP + Acetyl-CoA + HCO3- <=> ADP + Orthophosphate + Malonyl-CoA (R00742, EC 6.4.1.2). Catalysed by acetyl-CoA carboxylase, biotin carboxylase subunit: accC (IHE33_02480).
- Acetate <=> Acetyl-CoA. ATP + Acetate + CoA <=> AMP + Diphosphate + Acetyl-CoA (R00235, EC 6.2.1.1). Catalysed by acetyl-CoA synthetase: acs (IHE33_07455).
- Pyruvate <=> Phosphoenolpyruvate. ATP + Pyruvate <=> ADP + Phosphoenolpyruvate (R00200, EC 2.7.1.40). Catalysed by pyruvate kinase: pyk (IHE33_09965).
- Pyruvate <=> Acetyl-CoA. Pyruvate + CoA + NAD+ <=> Acetyl-CoA + CO2 + NADH + H+ (R00209, EC 1.2.1.104). Catalysed by pyruvate dehydrogenase E1 component: aceE (IHE33_07940); dihydrolipoyl dehydrogenase: lpdA.
- Menaquinone <=> Menaquinol. Menaquinone + H+ + NADH <=> Menaquinol + NAD+ (R02964, EC 1.6.5.2). Catalysed by NAD(P)H dehydrogenase (quinone): wrbA (IHE33_04880).
- Phylloquinol <=> Phylloquinone. Phylloquinone + NADH + H+ <=> Phylloquinol + NAD+ (R03816, EC 1.6.5.2). Catalysed by NAD(P)H dehydrogenase (quinone): wrbA.
- 2-Oxoglutarate <=> Succinyl-CoA. 2-Oxoglutarate + CoA + NAD+ <=> Succinyl-CoA + CO2 + NADH + H+ (R08549, EC 1.2.1.105). Catalysed by dihydrolipoyl dehydrogenase: lpdA.
- L-Glutamate <=> N-Acetyl-L-glutamate. Acetyl-CoA + L-Glutamate <=> CoA + N-Acetyl-L-glutamate (R00259, EC 2.3.1.1). Catalysed by amino-acid N-acetyltransferase: argA (IHE33_13625).
- N-Acetyl-L-glutamate <=> N-Acetyl-L-glutamate 5-phosphate. ATP + N-Acetyl-L-glutamate <=> ADP + N-Acetyl-L-glutamate 5-phosphate (R02649, EC 2.7.2.8). Catalysed by acetylglutamate kinase: argB (IHE33_11755).
- L-Serine <=> O-Phospho-L-serine. O-Phospho-L-serine + H2O <=> L-Serine + Orthophosphate (R00582, EC 3.1.3.3). Catalysed by phosphoserine phosphatase: serB (IHE33_05655).
- L-Homocysteine <=> L-Methionine. 5-Methyltetrahydropteroyltri-L-glutamate + L-Homocysteine <=> Tetrahydropteroyltri-L-glutamate + L-Methionine (R04405, EC 2.1.1.14). Catalysed by 5-methyltetrahydropteroyltriglutamate--homocysteine methyltransferase: metE (IHE33_00265).
- 2-Phospho-D-glycerate <=> 3-Phospho-D-glycerate (R01518, EC 5.4.2.11). Catalysed by 2,3-bisphosphoglycerate-dependent phosphoglycerate mutase: gpmA (IHE33_10965).
- L-Proline <=> (S)-1-Pyrroline-5-carboxylate. L-Proline + Quinone <=> (S)-1-Pyrroline-5-carboxylate + Hydroquinone (R01253, EC 1.5.5.2). Catalysed by RHH-type transcriptional regulator, proline utilization regulon repressor / proline dehydrogenase / delta 1-pyrroline-5-carboxylate dehydrogenase: putA (IHE33_00575).
- N-Acetyl-L-glutamate 5-semialdehyde <=> N-Acetyl-L-glutamate 5-phosphate. N-Acetyl-L-glutamate 5-semialdehyde + Orthophosphate + NADP+ <=> N-Acetyl-L-glutamate 5-phosphate + NADPH + H+ (R03443, EC 1.2.1.38). Catalysed by N-acetyl-gamma-glutamyl-phosphate reductase: argC (IHE33_01145).
- 2-Oxoadipate <=> Glutaryl-CoA. 2-Oxoadipate + CoA + NAD+ <=> Glutaryl-CoA + CO2 + NADH + H+ (R01933, EC 1.2.1.-). Catalysed by dihydrolipoyl dehydrogenase: lpdA.
- (S)-Malate <=> Fumarate. (S)-Malate <=> Fumarate + H2O (R01082, EC 4.2.1.2). Catalysed by fumarate hydratase, class II: fumC (IHE33_04065).
- 6-Phospho-D-gluconate <=> D-Ribulose 5-phosphate. 6-Phospho-D-gluconate + NADP+ <=> D-Ribulose 5-phosphate + CO2 + NADPH + H+ (R01528, EC 1.1.1.44). Catalysed by 6-phosphogluconate dehydrogenase: gndA (IHE33_14005).
- 6-Phospho-D-gluconate <=> D-Ribulose 5-phosphate. 6-Phospho-D-gluconate + NAD+ <=> D-Ribulose 5-phosphate + CO2 + NADH + H+ (R10221, EC 1.1.1.343). Catalysed by 6-phosphogluconate dehydrogenase: gndA.
- Succinate <=> Succinyl-CoA. ATP + Succinate + CoA <=> ADP + Orthophosphate + Succinyl-CoA (R00405, EC 6.2.1.5). Catalysed by succinyl-CoA synthetase alpha subunit: sucD (IHE33_10040); succinyl-CoA synthetase beta subunit: sucC (IHE33_10045).
- Xanthosine 5'-phosphate <=> Xanthosine. Xanthosine 5'-phosphate + H2O <=> Xanthosine + Orthophosphate (R02719, EC 3.1.3.5). Catalysed by 5'/3'-nucleotidase: surE (IHE33_05410).
- Sulfate <=> Adenylyl sulfate. ATP + Sulfate <=> Diphosphate + Adenylyl sulfate (R00529, EC 2.7.7.4). Catalysed by sulfate adenylyltransferase subunit 2: cysD (IHE33_03310).
- N-Acetylornithine <=> N-Acetyl-L-glutamate 5-semialdehyde. N-Acetylornithine + 2-Oxoglutarate <=> N-Acetyl-L-glutamate 5-semialdehyde + L-Glutamate (R02283, EC 2.6.1.11). Catalysed by acetylornithine/N-succinyldiaminopimelate aminotransferase: IHE33_03260.
- 5'-Phosphoribosyl-N-formylglycinamide <=> 2-(Formamido)-N1-(5'-phosphoribosyl)acetamidine. ATP + 5'-Phosphoribosyl-N-formylglycinamide + L-Glutamine + H2O <=> ADP + Orthophosphate + 2-(Formamido)-N1-(5'-phosphoribosyl)acetamidine + L-Glutamate (R04463, EC 6.3.5.3). Catalysed by phosphoribosylformylglycinamidine synthase: purL (IHE33_06720).
- 2-(Formamido)-N1-(5'-phosphoribosyl)acetamidine <=> Aminoimidazole ribotide. ATP + 2-(Formamido)-N1-(5'-phosphoribosyl)acetamidine <=> ADP + Orthophosphate + Aminoimidazole ribotide (R04208, EC 6.3.3.1). Catalysed by phosphoribosylformylglycinamidine cyclo-ligase: purM (IHE33_02885).
- Enzyme N6-(dihydrolipoyl)lysine + NAD+ <=> Enzyme N6-(lipoyl)lysine + NADH + H+ (R07618, EC 1.8.1.4). Catalysed by dihydrolipoyl dehydrogenase: lpdA.
